# Cardiolipin Biosynthesis CL(18:2(9Z,12Z)/18:2(9Z,12Z)/16:0/22:5(4Z,7Z,10Z,13Z,16Z)) (PW301085)

Organism: Mus musculus
Category: Metabolic
Propagated by homology from PW219322

## Reactions among these elements
1. Dihydroxyacetone phosphate + NADH => Glycerol 3-phosphate + NAD; catalysed by Glycerol-3-phosphate dehydrogenase [NAD(+)], cytoplasmic (Gpd1)
2. Linoleoyl-CoA + Glycerol 3-phosphate => Coenzyme A + LysoPA(18:2(9Z,12Z)/0:0); catalysed by Glycerol-3-phosphate acyltransferase (Gpam), glycerol-3-phosphate acyltransferase
3. LysoPA(18:2(9Z,12Z)/0:0) + Linoleoyl-CoA => PA(18:2(9Z,12Z)/18:2(9Z,12Z)) + Coenzyme A; catalysed by 1-Acyl-sn-glycerol-3-phosphate acyltransferase epsilon (Agpat5)
4. Cytidine triphosphate + PA(18:2(9Z,12Z)/18:2(9Z,12Z)) => Pyrophosphate + CDP-DG(18:2(9Z,12Z)/18:2(9Z,12Z)); catalysed by Phosphatidate cytidylyltransferase 2 (Cds2)
5. CDP-DG(18:2(9Z,12Z)/18:2(9Z,12Z)) + Glycerol 3-phosphate => PGP(18:2(9Z,12Z)/18:2(9Z,12Z)) + Cytidine monophosphate; catalysed by CDP-diacylglycerol--glycerol-3-phosphate 3-phosphatidyltransferase, mitochondrial (Pgs1)

## Proteins
Glycerol-3-phosphate dehydrogenase [NAD(+)], cytoplasmic (Gpd1, P13707); Glycerol-3-phosphate dehydrogenase [NAD(+)], cytoplasmic (Gpd1, Q5DTS5); 1-Acyl-sn-glycerol-3-phosphate acyltransferase epsilon (Agpat5, Q9D1E8); 1-acyl-sn-glycerol-3-phosphate acyltransferase epsilon (Agpat5, Q8CGN6); Phosphatidate cytidylyltransferase 2 (Cds2, Q99L43); Phosphatidate cytidylyltransferase 2 (Cds2, Q6NSU1); CDP-diacylglycerol--glycerol-3-phosphate 3-phosphatidyltransferase, mitochondrial (Pgs1, Q8BHF7); CDP-diacylglycerol--glycerol-3-phosphate 3-phosphatidyltransferase, mitochondrial (Pgs1, Q8R4R7); Phosphatidylglycerophosphatase and protein-tyrosine phosphatase 1 (Ptpmt1, Q66GT5); Phosphatidylglycerophosphatase and protein-tyrosine phosphatase 1 (Ptpmt1, Q9D622); Glycerol-3-phosphate acyltransferase; Cardiolipin synthase

## Genes in the diagram
Gpam, Crls1

## Metabolites
CDP-DG(16:0/22:5(4Z,7Z,10Z,13Z,16Z)); CDP-DG(18:2(9Z,12Z)/18:2(9Z,12Z)); Coenzyme A; Cytidine monophosphate; Cytidine triphosphate; Dihydroxyacetone phosphate; Glycerol 3-phosphate; Hydrogen Ion; Linoleoyl-CoA; LysoPA(18:2(9Z,12Z)/0:0); NAD; NADH; PA(18:2(9Z,12Z)/18:2(9Z,12Z)); PG(16:0/16:0); PGP(18:2(9Z,12Z)/18:2(9Z,12Z)); Phosphate; Pyrophosphate; Water

## Description
Cardiolipin (CL) is an important component of the inner mitochondrial membrane where it constitutes about 20% of the total lipid composition. It is essential for the optimal function of numerous enzymes that are involved in mitochondrial energy metabolism (Wikipedia). Cardiolipin biosynthesis occurs mainly in the mitochondria, but there also exists an alternative synthesis route for CDP-diacylglycerol that takes place in the endoplasmic reticulum. This second route may supplement this pathway. All membrane-localized enzymes are coloured dark green in the image. First, dihydroxyacetone phosphate (or glycerone phosphate) from glycolysis is used by the cytosolic enzyme glycerol-3-phosphate dehydrogenase [NAD(+)] to synthesize sn-glycerol 3-phosphate. Second, the mitochondrial outer membrane enzyme glycerol-3-phosphate acyltransferase esterifies an acyl-group to the sn-1 position of sn-glycerol 3-phosphate to form 1-acyl-sn-glycerol 3-phosphate (lysophosphatidic acid or LPA). Third, the enzyme 1-acyl-sn-glycerol-3-phosphate acyltransferase converts LPA into phosphatidic acid (PA or 1,2-diacyl-sn-glycerol 3-phosphate) by esterifying an acyl-group to the sn-2 position of the glycerol backbone. PA is then transferred to the inner mitochondrial membrane to continue cardiolipin synthesis. Fourth, magnesium-dependent phosphatidate cytidylyltransferase catalyzes the conversion of PA into CDP-diacylglycerol. Fifth, CDP-diacylglycerol--glycerol-3-phosphate 3-phosphatidyltransferase synthesizes phosphatidylglycerophosphate (PGP). Sixth, phosphatidylglycerophosphatase and protein-tyrosine phosphatase dephosphorylates PGP to form phosphatidylglycerol (PG). Last, cardiolipin synthase catalyzes the synthesis of cardiolipin by transferring a phosphatidyl group from a second CDP-diacylglycerol to PG. It requires a divalent metal cation cofactor.